D-Glutamine and D-glutamate metabolism in an organism or community that the file does not name
Subsystem of HOT1A3_RAST_annotation_nogap_model_SEED_model (wosnat/HOT1A3-model), a genome-scale metabolic model of an organism or community that the file does not name. It holds 3 reactions and 3 genes.
The model file names no subsystems; reactions are grouped by the subsystem or pathway that their identifiers have in BiGG, VMH, KEGG or MetaCyc, so a group may be only a fragment of its pathway.

1. UDP-N-acetylmuramate:L-alanine ligase (ADP-forming), EC 6.3.2.8
   ATP + L-Alanine + UDP-MurNAc -> ADP + Phosphate + H+ + UDP-N-acetylmuramoyl-L-alanine  (cytosol_0)
   Genes: ACZ81_RS06680

2. glutamate racemase, EC 5.1.1.3
   L-Glutamate <-> D-Glutamate  (cytosol_0)
   Genes: ACZ81_RS00840

3. D glutamate hydro lyase cyclizing 5 oxo D proline forming, EC 4.2.1.48
   D-Glutamate <-> H2O + 5-Oxo-D-proline  (cytosol_0)
   Genes: ACZ81_RS06320